Model Exported from COBRA Toolbox (duartetorreserick/Genome-scale_metabolic_reconstruction): L-ascorbate biosynthesis I (L-galactose pathway)
Organism: an organism or community that the file does not name
4 reactions and 13 genes.
The model file names no subsystems; reactions are grouped by the subsystem or pathway that their identifiers have in BiGG, VMH, KEGG or MetaCyc, so a group may be only a fragment of its pathway.

1. GDP-L-galactose phosphorylase (RXNQT-4141), EC 2.7.7.69
   phosphate + GDP-beta-L-galactose -> H+ + beta-L-galactose 1-phosphate + GDP  (cytosol)
   Genes: G_PHVUL.008G269600 [PHVUL.008G269600] or G_PHVUL.006G046700 [PHVUL.006G046700]

2. RXNQT-4142, EC 3.1.3.93
   H2O + beta-L-galactose 1-phosphate -> phosphate + L-galactopyranose  (cytosol)
   Genes: G_PHVUL.003G084500 [PHVUL.003G084500] or G_PHVUL.009G005100 [PHVUL.009G005100] or G_PHVUL.006G142400 [PHVUL.006G142400] or G_PHVUL.002G004200 [PHVUL.002G004200] or G_PHVUL.002G004300 [PHVUL.002G004300] or G_PHVUL.001G078300 [PHVUL.001G078300] or G_PHVUL.009G221900 [PHVUL.009G221900] or G_PHVUL.009G169900 [PHVUL.009G169900] or G_PHVUL.003G126200 [PHVUL.003G126200]

3. rxn07490 (RXN-1884), EC 1.1.1.316
   NAD+ + L-galactopyranose -> H+ + L-galactono-1,4-lactone + NADH  (cytosol)
   Genes: G_PHVUL.002G216600 [PHVUL.002G216600]

4. GLDHase (GALACTONOLACTONE-DEHYDROGENASE-RXN), EC 1.3.2.3
   L-galactono-1,4-lactone + 2 an oxidized c-type cytochrome -> 3 H+ + 2 a reduced c-type cytochrome + L-ascorbate  (cytosol)
   Genes: G_PHVUL.007G247900 [PHVUL.007G247900]

Genes: G_PHVUL.008G269600, G_PHVUL.006G046700, G_PHVUL.007G247900, G_PHVUL.002G216600, G_PHVUL.003G084500, G_PHVUL.009G005100, G_PHVUL.006G142400, G_PHVUL.002G004200, G_PHVUL.002G004300, G_PHVUL.001G078300, G_PHVUL.009G221900, G_PHVUL.009G169900, G_PHVUL.003G126200